Ubiquinone and other terpenoid-quinone biosynthesis in Bradyrhizobium japonicum (strain USDA 110)
Subsystem of Path2Models BMID000000140454, a genome-scale metabolic model of Bradyrhizobium japonicum (strain USDA 110). It holds 28 reactions and 25 genes.
The model assigns no subsystems; reactions are grouped by the KEGG pathway of their KEGG reaction, so a group may be only a fragment of its pathway. Arrows are two-way because the pipeline did not curate directions.

- H(+) + 2-methoxy-6-(all-trans-octaprenyl)phenol + S-adenosyl-L-homocysteine ⇌ S-adenosyl-L-methionine + 3-(all-trans-octaprenyl)benzene-1,2-diol in the intracellular. S-adenosyl-L-methionine:3-(all-trans-octaprenyl)benzene-1,2-diol 2-O-methyltransferase (EC 2.1.1.222, 2.1.1.64), encoded by bll0214 or MetaCyc_GJEJ_215_MONOMER. KEGG R04988.
- 3-(all-trans-octaprenyl)benzene-1,2-diol + H2O + NADP(+) ⇌ H(+) + 2-octaprenylphenol + dioxygen + NADPH in the intracellular. R04987 (EC 1.14.13.-), encoded by bll0760. KEGG R04987.
- H(+) + 4-hydroxy-3-octaprenylbenzoate ⇌ CO(2) + 2-octaprenylphenol in the intracellular. 3-octaprenyl-4-hydroxybenzoate carboxy-lyase (EC 4.1.1.-), encoded by blr3530 or blr7629 or blr7630 or MetaCyc_GJEJ_7684_MONOMER. KEGG R04986.
- H(+) + 4-Hydroxy-3-polyprenylbenzoate ⇌ CO(2) + 2-Polyprenylphenol in the intracellular. 4-hydroxy-3-polyprenylbenzoate carboxy-lyase (EC 4.1.1.-), encoded by blr3530 or blr7629 or blr7630. KEGG R04985.
- H2O + NADP(+) + 2-Polyprenyl-6-hydroxyphenol ⇌ H(+) + dioxygen + 2-Polyprenylphenol + NADPH in the intracellular. 2-polyprenylphenol,NADPH:oxygen oxidoreductase (6-hydroxylating), encoded by bll0760. KEGG R08768.
- CO(2) + homogentisate ⇌ 3-(4-hydroxyphenyl)pyruvate + dioxygen in the intracellular. 4-Hydroxyphenylpyruvate:oxygen oxidoreductase (hydroxylating,decarboxylating) (EC 1.13.11.27), encoded by bll0339 or bll1053 or MetaCyc_GJEJ_1062_MONOMER or MetaCyc_GJEJ_341_MONOMER. KEGG R02521.
- 2-oxoglutarate + L-tyrosine zwitterion ⇌ 3-(4-hydroxyphenyl)pyruvate + L-glutamate in the intracellular. L-tyrosine:2-oxoglutarate aminotransferase (EC 2.6.1.1, 2.6.1.5, 2.6.1.57, 2.6.1.9), encoded by bll7416 or blr3627 or bll1397 or blr6225. KEGG R00734.
- H2O + 2-Polyprenyl-6-methoxy-1,4-benzoquinone ⇌ dioxygen + 2-Polyprenyl-6-methoxyphenol in the intracellular. R08773 (EC 1.14.13.-), encoded by bll0603 or blr4586. KEGG R08773.
- H(+) + S-adenosyl-L-homocysteine + 2-Polyprenyl-6-methoxyphenol ⇌ S-adenosyl-L-methionine + 2-Polyprenyl-6-hydroxyphenol in the intracellular. S-adenosyl-L-methionine:3-polyprenylcatechol 1-O-methyltransferase (EC 2.1.1.222), encoded by bll0214. KEGG R08769.
- S-adenosyl-L-homocysteine + Ubiquinone ⇌ S-adenosyl-L-methionine + 2-Polyprenyl-3-methyl-5-hydroxy-6-methoxy-1,4-benzoquinone in the intracellular. R08781 (EC 2.1.1.114, 2.1.1.64), encoded by bll0214. KEGG R08781.
- H(+) + S-adenosyl-L-homocysteine + Ubiquinone-8 ⇌ S-adenosyl-L-methionine + 5-hydroxy-6-methoxy-3-methyl-2-octaprenyl-1,4-benzoquinone in the intracellular. R05614 (EC 2.1.1.64), encoded by bll0214. KEGG R05614.
- H(+) + Phylloquinone + S-adenosyl-L-homocysteine ⇌ S-adenosyl-L-methionine + demethylphylloquinone in the intracellular. R06859 (EC 2.1.1.163), encoded by bll0761. KEGG R06859.
- H(+) + S-adenosyl-L-homocysteine + Menaquinone ⇌ S-adenosyl-L-methionine + 2-Demethylmenaquinone in the intracellular. S-adenosyl-L-methione:demethylmenaquinone methyltransferase (EC 2.1.1.163), encoded by bll0761. KEGG R04993.
- S-adenosyl-L-homocysteine + 2-Polyprenyl-3-methyl-6-methoxy-1,4-benzoquinone ⇌ S-adenosyl-L-methionine + 2-Polyprenyl-6-methoxy-1,4-benzoquinone in the intracellular. R08774 (EC 2.1.1.201), encoded by bll0761. KEGG R08774.
- H(+) + S-adenosyl-L-homocysteine + 2-Octaprenyl-3-methyl-6-methoxy-1,4-benzoquinone ⇌ S-adenosyl-L-methionine + 6-methoxy-2-octaprenyl-1,4-benzoquinone in the intracellular. methyltransferase (EC 2.1.1.163, 2.1.1.201), encoded by bll0761. KEGG R04990.
- 2-methoxy-6-(all-trans-octaprenyl)phenol + dioxygen + NADPH ⇌ 6-methoxy-2-octaprenyl-1,4-benzoquinone + H2O + NADP(+) in the intracellular. R04989 (EC 1.14.13.-), encoded by bll0603 or blr4586. KEGG R04989.
- H(+) + 2-oxoglutarate + isochorismate(2-) ⇌ CO(2) + 2-succinyl-5-enolpyruvyl-6-hydroxy-3-cyclohexene-1-carboxylate in the intracellular. 2-succinyl-5-enolpyruvyl-6-hydroxy-3-cyclohexene-1-carboxylate synthase (EC 2.2.1.9), no gene assigned. KEGG R08165.
- (1R,6R)-2-(3-carboxylatopropanoyl)-6-hydroxycyclohexa-2,4-diene-1-carboxylate + pyruvate ⇌ 2-succinyl-5-enolpyruvyl-6-hydroxy-3-cyclohexene-1-carboxylate in the intracellular. 2-succinyl-6-hydroxy-2,4-cyclohexadiene-1-carboxylate synthase (EC 4.2.99.20), no gene assigned. KEGG R08166.
- H2O + 4-hydroxybenzoyl-CoA(4-) ⇌ H(+) + CoA + 4-hydroxybenzoate in the intracellular. 4-Hydroxybenzoyl-CoA hydrolase (EC 3.1.2.23), encoded by blr3414 or blr7847 or blr1077 or MetaCyc_GJEJ_3438_MONOMER or MetaCyc_GJEJ_7903_MONOMER. KEGG R01301.
- H(+) + diphosphate(3-) + 4-Hydroxy-3-polyprenylbenzoate ⇌ 4-hydroxybenzoate + all-trans-Polyprenyl diphosphate in the intracellular. Polyisopentenylpyrolinate:4-hydroxybenzoate nonaprenyltransferase (EC 2.5.1.-, 2.5.1.39), encoded by bll7521. KEGG R05000.
- 4-hydroxybenzoate + all-trans-Octaprenyl diphosphate ⇌ diphosphate(3-) + 4-hydroxy-3-octaprenylbenzoate in the intracellular. all-trans-octaprenyl-diphosphate:4-hydroxybenzoate 3-octaprenyltransferase (EC 2.5.1.-, 2.5.1.39), encoded by bll7521. KEGG R05615.
- diphosphate(3-) + AMP + 4-(2'-carboxyphenyl)-4-oxobutyryl-CoA ⇌ CoA + 2-succinatobenzoate + ATP in the intracellular. O-Succinylbenzoate:CoA ligase (AMP-forming) (EC 6.2.1.26), encoded by MetaCyc_GJEJ_4074_MONOMER. KEGG R04030.
- 2-succinatobenzoate + H2O ⇌ (1R,6R)-2-(3-carboxylatopropanoyl)-6-hydroxycyclohexa-2,4-diene-1-carboxylate in the intracellular. (1R,6R)-6-hydroxy-2-succinylcyclohexa-2,4-diene-1-carboxylate hydrolyase (2-succinylbenzoate-forming) (EC 4.2.1.113), no gene assigned. KEGG R04031.
- H(+) + diphosphate(3-) + nonaprenyl-4-hydroxybenzoate ⇌ 4-hydroxybenzoate + Solanesyl diphosphate in the intracellular. solanesyl-diphosphate:4-hydroxybenzoate nonaprenyltransferase (EC 2.5.1.39), no gene assigned. KEGG R07273.
- all-trans-Hexaprenyl diphosphate + 4-hydroxybenzoate ⇌ diphosphate(3-) + 3-hexaprenyl-4-hydroxybenzoate in the intracellular. R05616 (EC 2.5.1.-, 2.5.1.39), no gene assigned. KEGG R05616.
- H2O + 1,4-dihydroxy-2-naphthoyl-CoA(4-) ⇌ H(+) + CoA + 1,4-dihydroxy-2-naphthoate in the intracellular. 1,4-dihydroxy-2-naphthoyl-CoA hydrolase (EC 3.1.2.28), no gene assigned. KEGG R07262.
- H2O + 1,4-dihydroxy-2-naphthoyl-CoA(4-) ⇌ H(+) + 4-(2'-carboxyphenyl)-4-oxobutyryl-CoA in the intracellular. 4-(2-carboxyphenyl)-4-oxobutanoyl-CoA dehydratase (cyclizing) (EC 4.1.3.36), no gene assigned. KEGG R07263.
- chorismate(2-) ⇌ isochorismate(2-) in the intracellular. chorismate hydroxymutase (EC 5.4.4.2, 5.4.99.6), no gene assigned. KEGG R01717.